# Cardiolipin Biosynthesis CL(14:0/14:0/20:5(5Z,8Z,11Z,14Z,17Z)/20:5(5Z,8Z,11Z,14Z,17Z)) (SMP0199064)

Organism: Homo sapiens
Category: Metabolite Pathway / Metabolic

## Description
Cardiolipin (CL) is an important component of the inner mitochondrial membrane where it constitutes about 20% of the total lipid composition. It is essential for the optimal function of numerous enzymes that are involved in mitochondrial energy metabolism (Wikipedia). Cardiolipin biosynthesis occurs mainly in the mitochondria, but there also exists an alternative synthesis route for CDP-diacylglycerol that takes place in the endoplasmic reticulum. This second route may supplement this pathway. All membrane-localized enzymes are coloured dark green in the image. First, dihydroxyacetone phosphate (or glycerone phosphate) from glycolysis is used by the cytosolic enzyme glycerol-3-phosphate dehydrogenase [NAD(+)] to synthesize sn-glycerol 3-phosphate. Second, the mitochondrial outer membrane enzyme glycerol-3-phosphate acyltransferase esterifies an acyl-group to the sn-1 position of sn-glycerol 3-phosphate to form 1-acyl-sn-glycerol 3-phosphate (lysophosphatidic acid or LPA). Third, the enzyme 1-acyl-sn-glycerol-3-phosphate acyltransferase converts LPA into phosphatidic acid (PA or 1,2-diacyl-sn-glycerol 3-phosphate) by esterifying an acyl-group to the sn-2 position of the glycerol backbone. PA is then transferred to the inner mitochondrial membrane to continue cardiolipin synthesis. Fourth, magnesium-dependent phosphatidate cytidylyltransferase catalyzes the conversion of PA into CDP-diacylglycerol. Fifth, CDP-diacylglycerol--glycerol-3-phosphate 3-phosphatidyltransferase synthesizes phosphatidylglycerophosphate (PGP). Sixth, phosphatidylglycerophosphatase and protein-tyrosine phosphatase dephosphorylates PGP to form phosphatidylglycerol (PG). Last, cardiolipin synthase catalyzes the synthesis of cardiolipin by transferring a phosphatidyl group from a second CDP-diacylglycerol to PG. It requires a divalent metal cation cofactor.

## Reactions among these elements
1. Dihydroxyacetone phosphate + NADH => Glycerol 3-phosphate + NAD; catalysed by Glycerol-3-phosphate dehydrogenase [NAD(+)], cytoplasmic (GPD1)
2. CDP-DG(14:0/14:0) + Glycerol 3-phosphate => PGP(14:0/14:0) + Cytidine monophosphate; catalysed by CDP-diacylglycerol--glycerol-3-phosphate 3-phosphatidyltransferase, mitochondrial
3. Tetradecanoyl-CoA  + Glycerol 3-phosphate => Coenzyme A + LysoPA(14:0/0:0); catalysed by Glycerol-3-phosphate acyltransferase (GPAM), glycerol-3-phosphate acyltransferase
4. LysoPA(14:0/0:0) + Tetradecanoyl-CoA  => Coenzyme A + PA(14:0/14:0); catalysed by 1-Acyl-sn-glycerol-3-phosphate acyltransferase epsilon

## Proteins
Glycerol-3-phosphate dehydrogenase [NAD(+)], cytoplasmic (GPD1, P21695); 1-Acyl-sn-glycerol-3-phosphate acyltransferase epsilon (AGPAT5, Q9NUQ2); Phosphatidate cytidylyltransferase 2 (CDS2, O95674); CDP-diacylglycerol--glycerol-3-phosphate 3-phosphatidyltransferase, mitochondrial (PGS1, Q32NB8); Phosphatidylglycerophosphatase and protein-tyrosine phosphatase 1 (PTPMT1, Q8WUK0); Cardiolipin synthase (CRLS1, Q9UJA2); Glycerol-3-phosphate acyltransferase

## Genes in the diagram
GPAM

## Metabolites
CDP-DG(14:0/14:0); CDP-DG(20:5(5Z,8Z,11Z,14Z,17Z)/20:5(5Z,8Z,11Z,14Z,17Z)); CL(14:0/14:0/20:5(5Z,8Z,11Z,14Z,17Z)/20:5(5Z,8Z,11Z,14Z,17Z)); Coenzyme A; Cytidine monophosphate; Cytidine triphosphate; Dihydroxyacetone phosphate; Glycerol 3-phosphate; Hydrogen Ion; LysoPA(14:0/0:0); NAD; NADH; PA(14:0/14:0); PG(16:0/16:0); PGP(14:0/14:0); Phosphate; Pyrophosphate; Tetradecanoyl-CoA ; Water

## References
PMID 16678169, PMID 21173190, PMID 22409430, PMID 18238778, PMID 16460752, PMID 24549054, PMID 7772607, PMID 14702039, PMID 17974005